One subsystem of Path2Models BMID000000142658, a genome-scale metabolic model of Rhodanobacter sp. 2APBS1: 5 reactions and 7 genes.
The model assigns no subsystems; reactions are grouped by the KEGG pathway of their KEGG reaction, so a group may be only a fragment of its pathway. Arrows are two-way because the pipeline did not curate directions.

reaction | equation | compartment | EC | gene rule | PMID
UDP-N-acetylmuramoyl-L-alanine:D-glutamate ligase(ADP-forming) | H(+) + ADP + phosphate + UDP-N-acetylmuramoyl-L-alanyl-D-glutamate(4-) <-> UDP-N-acetylmuramoyl-L-alaninate(3-) + ATP + D-glutamate | intracellular | 6.3.2.9 | R2APBS1_3189 | -
UDP-N-acetylmuramate:L-alanine ligase (ADP-forming) | H(+) + UDP-N-acetylmuramoyl-L-alaninate(3-) + ADP + phosphate <-> ATP + L-alanine zwitterion + UDP-N-acetyl-alpha-D-muramate | intracellular | 6.3.2.8 | R2APBS1_3268 | -
L-Glutamine amidohydrolase | H2O + L-glutamine zwitterion <-> NH4(+) + L-glutamate | intracellular | 1.4.1.13, 1.4.7.1, 3.5.1.2, 3.5.1.38, 4.3.3.6, 6.3.5.4, 6.3.5.5 | R2APBS1_0079 | -
L-glutamate:NAD+ oxidoreductase (deaminating) | H2O + NAD(+) + L-glutamate <-> H(+) + NADH(2-) + NH4(+) + 2-oxoglutarate | intracellular | 1.4.1.2, 1.4.1.3, 1.4.1.4 | R2APBS1_1268 or R2APBS1_1540 or R2APBS1_3525 or R2APBS1_3526 | -
L-Glutamate:NADP+ oxidoreductase (deaminating) | H2O + NADP(+) + L-glutamate <-> H(+) + NH4(+) + 2-oxoglutarate + NADPH | intracellular | 1.4.1.13, 1.4.1.2, 1.4.1.3, 1.4.1.4 | R2APBS1_1268 or R2APBS1_1540 or R2APBS1_3525 or R2APBS1_3526 | -

Subsystem: D-Glutamine and D-glutamate metabolism